28035.8 (emmamglass/ProbioticsAndWomensHealth): One carbon pool by folate
Organism: Staphylococcus lugdunensis
13 reactions and 11 genes.
The model file names no subsystems; reactions are grouped by the subsystem or pathway that their identifiers have in BiGG, VMH, KEGG or MetaCyc, so a group may be only a fragment of its pathway.
Identifiers like rum:CK1_06990 are KEGG genes, often of other species, which seem to stand in for this genome's matching genes.

1. 5-Formyltetrahydrofolate Cyclo-Ligase, EC 6.3.3.2
   5-Formyltetrahydrofolate + ATP → ADP + Phosphate + 5-10-Methenyltetrahydrofolate  (cytosol)
   Genes: rum:CK1_06990 or slg:SLGD_01365 or lpil:LIP_0154

2. Methenyltetrahydrofolate Cyclohydrolase, EC 3.5.4.9
   H+ + 10-Formyltetrahydrofolate ⇌ H2O + 5-10-Methenyltetrahydrofolate  (cytosol)
   Genes: sln:SLUG_18070

3. Methylenetetrahydrofolate Dehydrogenase (Nadp+), EC 1.5.1.5
   NADPH + 5-10-Methenyltetrahydrofolate ⇌ NADP + 5-10-Methylenetetrahydrofolate  (cytosol)
   Genes: sln:SLUG_18070

4. N2-Formyl-N1-(5-phospho-D-ribosyl)glycinamide formyltransferase, EC 2.1.2.2
   2 H+ + Tetrahydrofolate + N-Formyl-GAR ⇌ H2O + 5-10-Methenyltetrahydrofolate + GAR  (cytosol)
   Genes: slg:SLGD_01802

5. RXN-6321, EC 2.1.2.10
   H+ + 5-Formyltetrahydrofolate → H2O + 5-10-Methenyltetrahydrofolate  (cytosol)
   Genes: slg:SLGD_01378

6. 10-Formyltetrahydrofolate:L-methionyl-tRNA N-formyltransferase, EC 2.1.2.9
   10-Formyltetrahydrofolate + L-Methionyl-tRNA ⇌ Tetrahydrofolate + N-Formylmethionyl-tRNA + H+  (cytosol)
   Genes: eat:EAT1b_2867 or slg:SLGD_01690 or ean:Eab7_1776

7. 5,6,7,8-Tetrahydrofolate:Nadp+ Oxidoreductase, EC 1.5.1.3
   Folate + 2 NADPH + 2 H+ ⇌ 2 NADP + Tetrahydrofolate  (cytosol)
   Genes: slg:SLGD_01519

8. 5,6,7,8-tetrahydrofolate:NADP+ oxidoreductase, EC 1.5.1.3
   NADP + Tetrahydrofolate ⇌ NADPH + H+ + Dihydrofolate  (cytosol)
   Genes: slg:SLGD_01519

9. Dihydrofolate:NAD+ oxidoreductase, EC 1.5.1.3
   NAD + Dihydrofolate ⇌ NADH + H+ + Folate  (cytosol)
   Genes: slg:SLGD_01519

10. 5,6,7,8-Tetrahydrofolate:NAD+ oxidoreductase, EC 1.5.1.3
   2 NAD + Tetrahydrofolate ⇌ 2 NADH + 2 H+ + Folate  (cytosol)
   Genes: slg:SLGD_01519

11. Dihydrofolate:NADP+ oxidoreductase, EC 1.5.1.3
   NADP + Dihydrofolate ⇌ NADPH + H+ + Folate  (cytosol)
   Genes: slg:SLGD_01519

12. 5,6,7,8-Tetrahydrofolate:NAD+ oxidoreductase, EC 1.5.1.3
   NADH + H+ + Dihydrofolate ⇌ NAD + Tetrahydrofolate  (cytosol)
   Genes: slg:SLGD_01519

13. Formate--Tetrahydrofolate Ligase, EC 6.3.4.3
   ATP + Formate + Tetrahydrofolate ⇌ ADP + Phosphate + 10-Formyltetrahydrofolate  (cytosol)
   Genes: sln:SLUG_11980